methanogenesis from trimethylamine in an organism or community that the file does not name
Subsystem of MAG4 (Sahak212/metabolic_models), a genome-scale metabolic model of an organism or community that the file does not name. It holds 3 reactions and 1 gene.

1. Trimethylamine methyltransferase (rxn10613_c0), EC 2.1.1.247
   CoM + (CH3)3N -> (CH3)2NH + Methyl CoM  (cytosol)
   Genes: contig_2_125265_126347
   KEGG R09124; MetaNetX MNXR104877

2. Dimethylamine methyltransferase (rxn10496_c0), EC 2.1.1.247
   CoM + (CH3)2NH -> Methyl CoM + monomethylamine  (cytosol)
   Genes: contig_2_125265_126347

3. Monomethylamine methyltransferase (rxn10572_c0), EC 2.1.1.247
   CoM + monomethylamine -> NH3 + Methyl CoM  (cytosol)
   Genes: contig_2_125265_126347